Mycolic acid biosynthesis - Bacillus sp. V3
KEGG pathway bacv00074
Organism: Bacillus sp. V3 (Prokaryotes > Bacteria > Bacilli > Bacillus)
The steps and any description are KEGG's general ones. This genome's genes are matched to them by orthology.
Only part of this genome's gene assignments is listed here.
Class: Metabolism > Lipid metabolism

Mycolic acids are alpha-alkyl, beta-hydroxy long-chain fatty acids, which are essential components of the cell walls of mycobacteria and related bacteria such as Nocardia and Rhodococcus. The structures of mycolic acids are composed of a meromycolic chain and an alpha-branch. Functional groups and carbon chain lengths vary depending on the genus, species and strain levels of bacteria. Corynebacteria also synthesize mycolic acids, called corynomycolic acids, which are shorter and less modified than mycobacterial mycolic acids. In mycobacteria, the biosynthetic pathway starts with de novo synthesis and elongation of fatty acids by FAS I and FAS II, respectively. FAS II products undergo further elongation, desaturation and modification to produce meromycolic acids, while carboxylation of very-long-chain acyl-CoA further elongated by FAS I yields carboxyacyl-CoA (alpha-branch). Mycolic beta-ketoester formed by condensation of the activated meromycolic chain and the carboxylated acyl chain, upon reduction, leads to the mature mycolate, TMM (trehalose monomycolate). Mycolyltransferase (Ag85) then catalyzes the transfer of a mycolate from TMM to the cell wall arabinogalactan and to other TMMs to form mAGP and TDM (trehalose dimycolate), respectively.

## Reactions
Malonyl-CoA + Acyl-carrier protein => Malonyl-[acyl-carrier protein]. Malonyl-CoA + Acyl-carrier protein <=> CoA + Malonyl-[acyl-carrier protein] (R01626, EC 2.3.1.39). Catalysed by [acyl-carrier-protein] S-malonyltransferase: fabD (I7V34_03710).
